One subsystem of AGORA2 Streptococcus mutans 5DC8, a genome-scale metabolic model of Streptococcus mutans 5DC8, version 2.01: 4 reactions and 6 genes.

1. glucosyltransferase III (LPS core synthesis), EC 2.4.1.-
   glucosyl-galactosyl-glucosyl-inner core oligosaccharide lipid A + UDPglucose => glucosyl-glucosyl-galactosyl-glucosyl-inner core oligosaccharide lipid A + H+ + UDP  (cytosol)
   Genes: D816_RS05130

2. Glucosyltransferase IV, reversible, EC 2.4.1.-
   phosphate + Sucrose <=> D-Fructose + D-Glucose 1-phosphate  (cytosol)
   Genes: WP_002290345.1 or D816_RS05810

3. 3-deoxy-manno-octulosonate cytidylyltransferase, EC 2.7.7.38
   CTP + 3-Deoxy-D-manno-2-octulosonate => CMP-3-deoxy-D-manno-octulosonate + Diphosphate  (cytosol)
   Genes: D816_RS01775 or I6L88_RS00795 [WP_002263519.1]

4. dTDP-4-dehydrorhamnose reductase, reversible, EC 1.1.1.133
   dTDP-4-dehydro-6-deoxy-L-mannose(2-) + H+ + NADPH <=> dTDP-L-rhamnose + NADP+  (cytosol)
   Genes: D816_RS06090 or D816_RS06090

Subsystem: Lipopolysaccharide biosynthesis